# Biosynthesis of secondary metabolites - Bacillus subtilis subsp. subtilis BSP1 (part 3 of 3)
KEGG pathway bsl01110
Organism: Bacillus subtilis subsp. subtilis BSP1 (Prokaryotes > Bacteria > Bacilli > Bacillus)
Derived from the reference map by orthology, which does not show that the pathway is active here.

Further reactions:
  1,2-Diacyl-sn-glycerol <=> Phosphatidate. ATP + 1,2-Diacyl-sn-glycerol <=> ADP + Phosphatidate (R02240, EC 2.7.1.107). Catalysed by diacylglycerol kinase (ATP): A7A1_3137.
  ADP <=> ATP. ATP + NDP <=> ADP + Nucleoside triphosphate (R00331, EC 2.7.4.6). Catalysed by nucleoside-diphosphate kinase: A7A1_2962.
  L-Ornithine <=> L-Glutamate 5-semialdehyde. L-Ornithine + 2-Oxoglutarate <=> L-Glutamate 5-semialdehyde + L-Glutamate (R00667, EC 2.6.1.13). Catalysed by ornithine--oxo-acid transaminase: A7A1_0135.
  L-Glutamate 5-semialdehyde <=> L-Glutamyl 5-phosphate. L-Glutamate 5-semialdehyde + Orthophosphate + NADP+ <=> L-Glutamyl 5-phosphate + NADPH + H+ (R03313, EC 1.2.1.41). Catalysed by glutamate-5-semialdehyde dehydrogenase: A7A1_1457.
  N-Acetyl-L-glutamate 5-semialdehyde <=> N-Acetyl-L-glutamate 5-phosphate. N-Acetyl-L-glutamate 5-semialdehyde + Orthophosphate + NADP+ <=> N-Acetyl-L-glutamate 5-phosphate + NADPH + H+ (R03443, EC 1.2.1.38). Catalysed by N-acetyl-gamma-glutamyl-phosphate reductase: A7A1_0935.
  S-Adenosylmethioninamine + Putrescine <=> Spermidine. S-Adenosylmethioninamine + Putrescine <=> 5'-Methylthioadenosine + Spermidine (R01920, EC 2.5.1.16). Catalysed by spermidine synthase: A7A1_0169.
  sn-Glycerol 3-phosphate <=> Glycerone phosphate. sn-Glycerol 3-phosphate + NAD+ <=> Glycerone phosphate + NADH + H+ (R00842, EC 1.1.1.94). Catalysed by glycerol-3-phosphate dehydrogenase (NAD(P)+): A7A1_2972.
  sn-Glycerol 3-phosphate <=> Glycerone phosphate. sn-Glycerol 3-phosphate + NADP+ <=> Glycerone phosphate + NADPH + H+ (R00844, EC 1.1.1.94). Catalysed by glycerol-3-phosphate dehydrogenase (NAD(P)+): A7A1_2972.
  sn-Glycerol 3-phosphate <=> Glycerone phosphate. sn-Glycerol 3-phosphate + FAD <=> Glycerone phosphate + FADH2 (R00848, EC 1.1.5.3). Catalysed by glycerol-3-phosphate dehydrogenase: A7A1_3797.
  sn-Glycerol 3-phosphate <=> 1-Acyl-sn-glycerol 3-phosphate. Acyl phosphate + sn-Glycerol 3-phosphate <=> 1-Acyl-sn-glycerol 3-phosphate + Orthophosphate (R12241, EC 2.3.1.275). Catalysed by acyl phosphate:glycerol-3-phosphate acyltransferase: A7A1_0695.
  D-Ribulose 5-phosphate <=> D-Xylulose 5-phosphate (R01529, EC 5.1.3.1). Catalysed by ribulose-phosphate 3-epimerase: A7A1_3506.
  2-Polyprenyl-6-methoxy-1,4-benzoquinone <=> 2-Polyprenyl-3-methyl-6-methoxy-1,4-benzoquinone. 2-Polyprenyl-6-methoxy-1,4-benzoquinone + S-Adenosyl-L-methionine <=> 2-Polyprenyl-3-methyl-6-methoxy-1,4-benzoquinone + S-Adenosyl-L-homocysteine (R08774). Catalysed by demethylmenaquinone methyltransferase / 2-methoxy-6-polyprenyl-1,4-benzoquinol methylase: A7A1_2964.
  D-Fructose 6-phosphate <=> D-Fructose 1,6-bisphosphate. ATP + D-Fructose 6-phosphate <=> ADP + D-Fructose 1,6-bisphosphate (R00756, EC 2.7.1.11). Catalysed by 6-phosphofructokinase 1: A7A1_0762.
  D-Fructose 1,6-bisphosphate <=> Glycerone phosphate + D-Glyceraldehyde 3-phosphate (R01068, EC 4.1.2.13). Catalysed by fructose-bisphosphate aldolase, class II: A7A1_2730.
  D-Glyceraldehyde 3-phosphate <=> Glycerone phosphate (R01015, EC 5.3.1.1). Catalysed by triosephosphate isomerase (TIM): A7A1_2611.
  D-Glyceraldehyde 3-phosphate <=> 3-Phospho-D-glyceroyl phosphate. D-Glyceraldehyde 3-phosphate + Orthophosphate + NAD+ <=> 3-Phospho-D-glyceroyl phosphate + NADH + H+ (R01061, EC 1.2.1.12, 1.2.1.59). Catalysed by glyceraldehyde 3-phosphate dehydrogenase (phosphorylating): A7A1_2613; glyceraldehyde-3-phosphate dehydrogenase (NAD(P)+) (phosphorylating): A7A1_3145.
  D-Glyceraldehyde 3-phosphate <=> 3-Phospho-D-glyceroyl phosphate. D-Glyceraldehyde 3-phosphate + Orthophosphate + NADP+ <=> 3-Phospho-D-glyceroyl phosphate + NADPH + H+ (R01063, EC 1.2.1.59). Catalysed by glyceraldehyde-3-phosphate dehydrogenase (NAD(P)+) (phosphorylating): A7A1_3145.
  D-Glyceraldehyde 3-phosphate + D-Fructose 6-phosphate <=> D-Erythrose 4-phosphate + D-Xylulose 5-phosphate. D-Fructose 6-phosphate + D-Glyceraldehyde 3-phosphate <=> D-Erythrose 4-phosphate + D-Xylulose 5-phosphate (R01067, EC 2.2.1.1). Catalysed by transketolase: A7A1_0676.
  D-Glyceraldehyde 3-phosphate + Sedoheptulose 7-phosphate <=> D-Xylulose 5-phosphate + D-Ribose 5-phosphate. Sedoheptulose 7-phosphate + D-Glyceraldehyde 3-phosphate <=> D-Ribose 5-phosphate + D-Xylulose 5-phosphate (R01641, EC 2.2.1.1). Catalysed by transketolase: A7A1_0676.
  D-Ribose 5-phosphate <=> D-Ribulose 5-phosphate (R01056, EC 5.3.1.6). Catalysed by ribose 5-phosphate isomerase B: A7A1_1019.
  D-Glyceraldehyde 3-phosphate + Sedoheptulose 7-phosphate <=> D-Erythrose 4-phosphate + D-Fructose 6-phosphate. Sedoheptulose 7-phosphate + D-Glyceraldehyde 3-phosphate <=> D-Erythrose 4-phosphate + D-Fructose 6-phosphate (R08575, EC 2.2.1.2). Catalysed by transaldolase: A7A1_2731.
  D-Fructose 6-phosphate <=> D-Fructose 1,6-bisphosphate. D-Fructose 1,6-bisphosphate + H2O <=> D-Fructose 6-phosphate + Orthophosphate (R00762, EC 3.1.3.11). Catalysed by fructose-1,6-bisphosphatase II: A7A1_2733.
  2-Oxoadipate <=> Glutaryl-CoA. 2-Oxoadipate + CoA + NAD+ <=> Glutaryl-CoA + CO2 + NADH + H+ (R01933, EC 1.2.1.-). Catalysed by dihydrolipoyl dehydrogenase: A7A1_0566, A7A1_0608, A7A1_3637; 2-oxoglutarate dehydrogenase E2 component (dihydrolipoamide succinyltransferase): A7A1_2806.
  Deacetylcephalosporin C <=> Cephalosporin C. Cephalosporin C + H2O <=> Deacetylcephalosporin C + Acetate (R03062, EC 3.1.1.41). Catalysed by cephalosporin-C deacetylase: A7A1_1880.
  Indole <=> L-Tryptophan. L-Serine + Indole <=> L-Tryptophan + H2O (R00674, EC 4.2.1.20). Catalysed by tryptophan synthase alpha chain: A7A1_2952; tryptophan synthase beta chain: A7A1_2953.
  S-Adenosyl-L-methionine <=> S-Adenosylmethioninamine. S-Adenosyl-L-methionine + H+ <=> S-Adenosylmethioninamine + CO2 (R00178, EC 4.1.1.50). Catalysed by S-adenosylmethionine decarboxylase: A7A1_3146.
  2,3,4,5-Tetrahydrodipicolinate <=> N-Acetyl-L-2-amino-6-oxopimelate. 2,3,4,5-Tetrahydrodipicolinate + Acetyl-CoA + H2O <=> N-Acetyl-L-2-amino-6-oxopimelate + CoA (R04364, EC 2.3.1.89). Catalysed by tetrahydrodipicolinate N-acetyltransferase: A7A1_2352.
  L-Arginine <=> Urea + L-Ornithine. L-Arginine + H2O <=> L-Ornithine + Urea (R00551, EC 3.5.3.1). Catalysed by arginase: A7A1_0137.
  L-Arginine <=> Agmatine. L-Arginine <=> Agmatine + CO2 (R00566, EC 4.1.1.19). Catalysed by arginine decarboxylase: A7A1_0564.
  Agmatine <=> Putrescine. Agmatine + H2O <=> Putrescine + Urea (R01157, EC 3.5.3.11). Catalysed by agmatinase: A7A1_0168.
  Propanoyl-CoA <=> (S)-Methylmalonyl-CoA. ATP + Propanoyl-CoA + HCO3- <=> ADP + Orthophosphate + (S)-Methylmalonyl-CoA (R01859, EC 6.4.1.3). Catalysed by propionyl-CoA carboxylase beta subunit: A7A1_3651.
  Prephenate <=> 3-(4-Hydroxyphenyl)pyruvate. Prephenate + NAD+ <=> 3-(4-Hydroxyphenyl)pyruvate + CO2 + NADH + H+ (R01728, EC 1.3.1.12). Catalysed by prephenate dehydrogenase: A7A1_2950.
  Isocitrate <=> Oxalosuccinate. Isocitrate + NADP+ <=> Oxalosuccinate + NADPH + H+ (R01899, EC 1.1.1.42). Catalysed by isocitrate dehydrogenase: A7A1_0768.
  Oxalosuccinate <=> 2-Oxoglutarate. Oxalosuccinate <=> 2-Oxoglutarate + CO2 (R00268, EC 1.1.1.42). Catalysed by isocitrate dehydrogenase: A7A1_0768.
  (S)-Malate <=> Fumarate. (S)-Malate <=> Fumarate + H2O (R01082, EC 4.2.1.2). Catalysed by fumarate hydratase, class II: A7A1_2521.
  D-Glucose 1-phosphate <=> alpha-D-Glucose 6-phosphate (R00959, EC 5.4.2.2). Catalysed by phosphoglucomutase: A7A1_3796.
  alpha-D-Glucose 6-phosphate <=> beta-D-Glucose 6-phosphate (R02739, EC 5.3.1.9). Catalysed by glucose-6-phosphate isomerase: A7A1_2247.
  beta-D-Glucose 6-phosphate <=> D-Glucono-1,5-lactone 6-phosphate. beta-D-Glucose 6-phosphate + NADP+ <=> D-Glucono-1,5-lactone 6-phosphate + NADPH + H+ (R02736, EC 1.1.1.363, 1.1.1.49). Catalysed by glucose-6-phosphate 1-dehydrogenase: A7A1_3658.
  D-Glucono-1,5-lactone 6-phosphate <=> 6-Phospho-D-gluconate. D-Glucono-1,5-lactone 6-phosphate + H2O <=> 6-Phospho-D-gluconate (R02035, EC 3.1.1.31). Catalysed by 6-phosphogluconolactonase: A7A1_1445.
  6-Phospho-D-gluconate <=> D-Ribulose 5-phosphate. 6-Phospho-D-gluconate + NADP+ <=> D-Ribulose 5-phosphate + CO2 + NADPH + H+ (R01528, EC 1.1.1.44). Catalysed by 6-phosphogluconate dehydrogenase: A7A1_0856, A7A1_3657.
  6-Phospho-D-gluconate <=> D-Ribulose 5-phosphate. 6-Phospho-D-gluconate + NAD+ <=> D-Ribulose 5-phosphate + CO2 + NADH + H+ (R10221, EC 1.1.1.343). Catalysed by 6-phosphogluconate dehydrogenase: A7A1_0856, A7A1_3657.
  beta-D-Glucose 6-phosphate <=> D-Glucono-1,5-lactone 6-phosphate. beta-D-Glucose 6-phosphate + NAD+ <=> D-Glucono-1,5-lactone 6-phosphate + NADH + H+ (R10907, EC 1.1.1.363). Catalysed by glucose-6-phosphate 1-dehydrogenase: A7A1_3658.
  alpha-D-Glucose 6-phosphate <=> beta-D-Fructose 6-phosphate (R02740, EC 5.3.1.9). Catalysed by glucose-6-phosphate isomerase: A7A1_2247.
  alpha-D-Glucose 6-phosphate <=> D-Fructose 6-phosphate (R13199, EC 5.3.1.9). Catalysed by glucose-6-phosphate isomerase: A7A1_2247.
  D-Glucose 1-phosphate <=> D-Glucose 6-phosphate (R08639, EC 5.4.2.2). Catalysed by phosphoglucomutase: A7A1_3796.
  D-Glucose 6-phosphate <=> D-Glucose. ATP + D-Glucose <=> ADP + D-Glucose 6-phosphate (R00299, EC 2.7.1.2). Catalysed by glucokinase: A7A1_3556.
  D-Gluconic acid <=> 6-Phospho-D-gluconate. ATP + D-Gluconic acid <=> ADP + 6-Phospho-D-gluconate (R01737, EC 2.7.1.12). Catalysed by gluconokinase: A7A1_2398.
  D-Glucose 6-phosphate <=> D-Fructose 6-phosphate (R00771, EC 5.3.1.9). Catalysed by glucose-6-phosphate isomerase: A7A1_2247.
  1D-myo-Inositol 3-phosphate <=> myo-Inositol. 1D-myo-Inositol 3-phosphate + H2O <=> myo-Inositol + Orthophosphate (R01187, EC 3.1.3.25). Catalysed by myo-inositol-1(or 4)-monophosphatase: A7A1_0560.
  myo-Inositol <=> 2,4,6/3,5-Pentahydroxycyclohexanone. myo-Inositol + NAD+ <=> 2,4,6/3,5-Pentahydroxycyclohexanone + NADH + H+ (R01183, EC 1.1.1.18). Catalysed by myo-inositol 2-dehydrogenase / D-chiro-inositol 1-dehydrogenase: A7A1_0419, A7A1_1972.
  Starch <=> D-Glucose 1-phosphate. Starch + Orthophosphate <=> Amylose + D-Glucose 1-phosphate (R02111, EC 2.4.1.1). Catalysed by glycogen phosphorylase: A7A1_2140; pullulanase: A7A1_1682.
  Starch <=> Maltose + Dextrin. Starch <=> Dextrin + Maltose (R02112, EC 3.2.1.1, 3.2.1.133). Catalysed by alpha-amylase: A7A1_1894; cyclomaltodextrinase / maltogenic alpha-amylase / neopullulanase: A7A1_2682.
  Maltodextrin <=> Maltose. Maltodextrin + H2O <=> Maltose (R11262, EC 3.2.1.1, 3.2.1.133). Catalysed by alpha-amylase: A7A1_1894; cyclomaltodextrinase / maltogenic alpha-amylase / neopullulanase: A7A1_2682.
  L-Homoserine <=> O-Succinyl-L-homoserine. Succinyl-CoA + L-Homoserine <=> CoA + O-Succinyl-L-homoserine (R01777, EC 2.3.1.46). Catalysed by homoserine O-succinyltransferase/O-acetyltransferase: A7A1_2877.
  O-Succinyl-L-homoserine <=> Succinate + L-Cystathionine. O-Succinyl-L-homoserine + L-Cysteine <=> L-Cystathionine + Succinate (R03260, EC 2.5.1.48). Catalysed by cystathionine gamma-synthase: A7A1_3138.
  Succinate <=> Succinyl-CoA. ATP + Succinate + CoA <=> ADP + Orthophosphate + Succinyl-CoA (R00405, EC 6.2.1.5). Catalysed by succinyl-CoA synthetase alpha subunit: A7A1_3475; succinyl-CoA synthetase beta subunit: A7A1_3476.
  Succinate <=> Fumarate. Quinone + Succinate <=> Hydroquinone + Fumarate (R02164, EC 1.3.5.1). Catalysed by succinate dehydrogenase flavoprotein subunit: A7A1_1577; succinate dehydrogenase iron-sulfur subunit: A7A1_1578; succinate dehydrogenase cytochrome b subunit: A7A1_1576.
  L-Threonine <=> 2-Oxobutanoate. L-Threonine <=> 2-Oxobutanoate + Ammonia (R00996, EC 4.3.1.19). Catalysed by threonine dehydratase: A7A1_2863.
  Penicillin <=> 6-Aminopenicillanate. Penicillin + H2O <=> Carboxylate + 6-Aminopenicillanate (R02170, EC 3.5.1.11). Catalysed by penicillin V amidase: A7A1_1988.
  Penicillin <=> Penicilloic acid. Penicillin + H2O <=> Penicilloic acid (R06363, EC 3.5.2.6). Catalysed by beta-lactamase class A: A7A1_2750.
  Fe-coproporphyrin III <=> Coproporphyrin III. Fe-coproporphyrin III + 2 H+ <=> Coproporphyrin III + Fe2+ (R11329, EC 4.99.1.9). Catalysed by protoporphyrin/coproporphyrin ferrochelatase: A7A1_3721.
  Aminofructose 6-phosphate <=> Iminoerythrose 4-phosphate. Aminofructose 6-phosphate + D-Ribose 5-phosphate <=> Iminoerythrose 4-phosphate + Sedoheptulose 7-phosphate (R06590, EC 2.2.1.1). Catalysed by transketolase: A7A1_0676.
  AMP <=> ADP. ATP + AMP <=> 2 ADP (R00127, EC 2.7.4.3). Catalysed by adenylate kinase: A7A1_0069.
  IMP <=> 1-(5'-Phosphoribosyl)-5-formamido-4-imidazolecarboxamide. IMP + H2O <=> 1-(5'-Phosphoribosyl)-5-formamido-4-imidazolecarboxamide (R01127, EC 3.5.4.10). Catalysed by phosphoribosylaminoimidazolecarboxamide formyltransferase / IMP cyclohydrolase: A7A1_3117.
  IMP <=> Xanthosine 5'-phosphate. IMP + NAD+ + H2O <=> Xanthosine 5'-phosphate + NADH + H+ (R01130, EC 1.1.1.205). Catalysed by IMP dehydrogenase: A7A1_1224.
  Xanthosine 5'-phosphate <=> Xanthine. Xanthosine 5'-phosphate + Diphosphate <=> Xanthine + 5-Phospho-alpha-D-ribose 1-diphosphate (R02142, EC 2.4.2.22, 2.4.2.8). Catalysed by hypoxanthine phosphoribosyltransferase: A7A1_0880; xanthine phosphoribosyltransferase: A7A1_2893.
  Xanthosine 5'-phosphate <=> Xanthosine. Xanthosine 5'-phosphate + H2O <=> Xanthosine + Orthophosphate (R02719, EC 3.1.3.5). Catalysed by 5'-nucleotidase: A7A1_2343; 2',3'-cyclic-nucleotide 2'-phosphodiesterase / 3'-nucleotidase / 5'-nucleotidase: A7A1_0633.
  Xanthosine <=> Xanthine. Xanthosine + Orthophosphate <=> Xanthine + alpha-D-Ribose 1-phosphate (R02297, EC 2.4.2.1). Catalysed by purine-nucleoside phosphorylase: A7A1_3043; purine-nucleoside phosphorylase: A7A1_2834.
  L-Asparagine <=> L-Aspartate. L-Asparagine + H2O <=> L-Aspartate + Ammonia (R00485, EC 3.5.1.1). Catalysed by L-asparaginase: A7A1_1929, A7A1_3052.
  Sulfate <=> Adenylyl sulfate. ATP + Sulfate <=> Diphosphate + Adenylyl sulfate (R00529, EC 2.7.7.4). Catalysed by sulfate adenylyltransferase: A7A1_0908, A7A1_3526.
  L-Asparagine <=> L-Aspartate. ATP + L-Aspartate + L-Glutamine + H2O <=> AMP + Diphosphate + L-Asparagine + L-Glutamate (R00578, EC 6.3.5.4). Catalysed by asparagine synthase (glutamine-hydrolysing): A7A1_0895, A7A1_2180.
  N-Acetylornithine <=> L-Ornithine. N-Acetylornithine + H2O <=> Acetate + L-Ornithine (R00669, EC 3.5.1.16). Catalysed by acetylornithine deacetylase: A7A1_2842.
  (S)-Lactate <=> Pyruvate. (S)-Lactate + NAD+ <=> Pyruvate + NADH + H+ (R00703, EC 1.1.1.27). Catalysed by L-lactate dehydrogenase: A7A1_1893.
  Ethanol <=> Acetaldehyde. Ethanol + NADP+ <=> Acetaldehyde + NADPH + H+ (R00746, EC 1.1.1.2). Catalysed by alcohol dehydrogenase (NADP+): A7A1_0342.
  Ethanol <=> Acetaldehyde. Ethanol + NAD+ <=> Acetaldehyde + NADH + H+ (R00754, EC 1.1.1.1). Catalysed by S-(hydroxymethyl)glutathione dehydrogenase / alcohol dehydrogenase: A7A1_0338.
  5-Phosphoribosylamine <=> 5-Phospho-alpha-D-ribose 1-diphosphate. 5-Phosphoribosylamine + Diphosphate + L-Glutamate <=> L-Glutamine + 5-Phospho-alpha-D-ribose 1-diphosphate + H2O (R01072, EC 2.4.2.14). Catalysed by amidophosphoribosyltransferase: A7A1_3114.
  L-Leucine <=> 4-Methyl-2-oxopentanoate. L-Leucine + H2O + NAD+ <=> 4-Methyl-2-oxopentanoate + Ammonia + NADH + H+ (R01088, EC 1.4.1.9). Catalysed by leucine dehydrogenase: A7A1_3635.
  L-Leucine <=> 4-Methyl-2-oxopentanoate. L-Leucine + 2-Oxoglutarate <=> 4-Methyl-2-oxopentanoate + L-Glutamate (R01090, EC 2.6.1.42). Catalysed by branched-chain amino acid aminotransferase: A7A1_2072, A7A1_3243.
  Butanoyl-CoA <=> Crotonoyl-CoA. Butanoyl-CoA + FAD <=> FADH2 + Crotonoyl-CoA (R01175, EC 1.3.8.1). Catalysed by butyryl-CoA dehydrogenase: A7A1_2725.
  alpha-D-Glucose <=> beta-D-Glucose (R01602, EC 5.1.3.3). Catalysed by aldose 1-epimerase: A7A1_2418.
  beta-D-Glucose <=> beta-D-Glucose 6-phosphate. ATP + beta-D-Glucose <=> ADP + beta-D-Glucose 6-phosphate (R01600, EC 2.7.1.2). Catalysed by glucokinase: A7A1_3556.
  Apo-[acyl-carrier protein] <=> Acyl-carrier protein. CoA + Apo-[acyl-carrier protein] <=> Adenosine 3',5'-bisphosphate + Acyl-carrier protein (R01625, EC 2.7.8.7). Catalysed by holo-[acyl-carrier protein] synthase: A7A1_1395.
  alpha-D-Glucose <=> alpha-D-Glucose 6-phosphate. ATP + alpha-D-Glucose <=> ADP + alpha-D-Glucose 6-phosphate (R01786, EC 2.7.1.2). Catalysed by glucokinase: A7A1_3556.
  N-Acetylornithine <=> N-Acetyl-L-glutamate 5-semialdehyde. N-Acetylornithine + 2-Oxoglutarate <=> N-Acetyl-L-glutamate 5-semialdehyde + L-Glutamate (R02283, EC 2.6.1.11). Catalysed by acetylornithine/N-succinyldiaminopimelate aminotransferase: A7A1_0939.
  N6-Acetyl-LL-2,6-diaminoheptanedioate <=> LL-2,6-Diaminoheptanedioate. N6-Acetyl-LL-2,6-diaminoheptanedioate + H2O <=> Acetate + LL-2,6-Diaminoheptanedioate (R02733, EC 3.5.1.47). Catalysed by N-acetyldiaminopimelate deacetylase: A7A1_2353.
  (R,R)-Butane-2,3-diol <=> (R)-Acetoin. (R,R)-Butane-2,3-diol + NAD+ <=> (R)-Acetoin + NADH + H+ (R02946, EC 1.1.1.4). Catalysed by (R,R)-butanediol dehydrogenase / meso-butanediol dehydrogenase / diacetyl reductase: A7A1_0014.
  (S)-3-Hydroxybutanoyl-CoA <=> Crotonoyl-CoA. (S)-3-Hydroxybutanoyl-CoA <=> Crotonoyl-CoA + H2O (R03026, EC 4.2.1.150). Catalysed by short-chain-enoyl-CoA hydratase: A7A1_0710.
  (S)-2-Methylbutanoyl-CoA <=> 2-Methylbut-2-enoyl-CoA. (S)-2-Methylbutanoyl-CoA + Acceptor <=> 2-Methylbut-2-enoyl-CoA + Reduced acceptor (R03172, EC 1.3.8.1). Catalysed by butyryl-CoA dehydrogenase: A7A1_2725.
  Links (S)-2-Methylbutanoyl-CoA and CoA. (S)-2-Methylbutanoyl-CoA + Enzyme N6-(dihydrolipoyl)lysine <=> CoA + [Dihydrolipoyllysine-residue (2-methylpropanoyl)transferase] S-(2-methylbutanoyl)dihydrolipoyllysine (R03174, EC 2.3.1.168). Catalysed by 2-oxoisovalerate dehydrogenase E2 component (dihydrolipoyl transacylase): A7A1_3640.
  5-Phosphoribosylamine <=> 5'-Phosphoribosylglycinamide. ATP + 5-Phosphoribosylamine + Glycine <=> ADP + Orthophosphate + 5'-Phosphoribosylglycinamide (R04144, EC 6.3.4.13). Catalysed by phosphoribosylamine---glycine ligase: A7A1_3118.
  5'-Phosphoribosylglycinamide <=> 5'-Phosphoribosyl-N-formylglycinamide. 10-Formyltetrahydrofolate + 5'-Phosphoribosylglycinamide <=> Tetrahydrofolate + 5'-Phosphoribosyl-N-formylglycinamide (R04325, EC 2.1.2.2). Catalysed by phosphoribosylglycinamide formyltransferase 1: A7A1_3116.
  5'-Phosphoribosyl-N-formylglycinamide <=> 2-(Formamido)-N1-(5'-phosphoribosyl)acetamidine. ATP + 5'-Phosphoribosyl-N-formylglycinamide + L-Glutamine + H2O <=> ADP + Orthophosphate + 2-(Formamido)-N1-(5'-phosphoribosyl)acetamidine + L-Glutamate (R04463, EC 6.3.5.3). Catalysed by phosphoribosylformylglycinamidine synthase subunit PurS: A7A1_3111; phosphoribosylformylglycinamidine synthase subunit PurQ / glutaminase: A7A1_3112; phosphoribosylformylglycinamidine synthase subunit PurL: A7A1_3113.
  2-(Formamido)-N1-(5'-phosphoribosyl)acetamidine <=> Aminoimidazole ribotide. ATP + 2-(Formamido)-N1-(5'-phosphoribosyl)acetamidine <=> ADP + Orthophosphate + Aminoimidazole ribotide (R04208, EC 6.3.3.1). Catalysed by phosphoribosylformylglycinamidine cyclo-ligase: A7A1_3115.
  Aminoimidazole ribotide <=> 5-Carboxyamino-1-(5-phospho-D-ribosyl)imidazole. ATP + Aminoimidazole ribotide + HCO3- <=> ADP + Orthophosphate + 5-Carboxyamino-1-(5-phospho-D-ribosyl)imidazole (R07404, EC 6.3.4.18). Catalysed by 5-(carboxyamino)imidazole ribonucleotide synthase: A7A1_3108.
  5-Carboxyamino-1-(5-phospho-D-ribosyl)imidazole <=> 1-(5-Phospho-D-ribosyl)-5-amino-4-imidazolecarboxylate (R07405, EC 5.4.99.18). Catalysed by 5-(carboxyamino)imidazole ribonucleotide mutase: A7A1_3107.
  1-(5-Phospho-D-ribosyl)-5-amino-4-imidazolecarboxylate <=> 1-(5'-Phosphoribosyl)-5-amino-4-(N-succinocarboxamide)-imidazole. ATP + 1-(5-Phospho-D-ribosyl)-5-amino-4-imidazolecarboxylate + L-Aspartate <=> ADP + Orthophosphate + 1-(5'-Phosphoribosyl)-5-amino-4-(N-succinocarboxamide)-imidazole (R04591, EC 6.3.2.6). Catalysed by phosphoribosylaminoimidazole-succinocarboxamide synthase: A7A1_3110.
  1-(5'-Phosphoribosyl)-5-amino-4-(N-succinocarboxamide)-imidazole <=> 1-(5'-Phosphoribosyl)-5-amino-4-imidazolecarboxamide. 1-(5'-Phosphoribosyl)-5-amino-4-(N-succinocarboxamide)-imidazole <=> Fumarate + 1-(5'-Phosphoribosyl)-5-amino-4-imidazolecarboxamide (R04559, EC 4.3.2.2). Catalysed by adenylosuccinate lyase: A7A1_3109.
  1-(5'-Phosphoribosyl)-5-amino-4-imidazolecarboxamide <=> 1-(5'-Phosphoribosyl)-5-formamido-4-imidazolecarboxamide. 10-Formyltetrahydrofolate + 1-(5'-Phosphoribosyl)-5-amino-4-imidazolecarboxamide <=> Tetrahydrofolate + 1-(5'-Phosphoribosyl)-5-formamido-4-imidazolecarboxamide (R04560, EC 2.1.2.3). Catalysed by phosphoribosylaminoimidazolecarboxamide formyltransferase / IMP cyclohydrolase: A7A1_3117.
  5'-Phosphoribosylglycinamide <=> 5'-Phosphoribosyl-N-formylglycinamide. Formate + ATP + 5'-Phosphoribosylglycinamide <=> ADP + Orthophosphate + 5'-Phosphoribosyl-N-formylglycinamide (R06974, EC 6.3.1.21). Catalysed by phosphoribosylglycinamide formyltransferase 2: A7A1_3258.
  N6-Acetyl-LL-2,6-diaminoheptanedioate <=> N-Acetyl-L-2-amino-6-oxopimelate. N6-Acetyl-LL-2,6-diaminoheptanedioate + 2-Oxoglutarate <=> N-Acetyl-L-2-amino-6-oxopimelate + L-Glutamate (R04467, EC 2.6.1.-). Catalysed by aminotransferase: A7A1_1546.
  2-Octaprenyl-6-methoxy-1,4-benzoquinone <=> 2-Octaprenyl-3-methyl-6-methoxy-1,4-benzoquinone. 2-Octaprenyl-6-methoxy-1,4-benzoquinone + S-Adenosyl-L-methionine <=> 2-Octaprenyl-3-methyl-6-methoxy-1,4-benzoquinone + S-Adenosyl-L-homocysteine (R04990). Catalysed by demethylmenaquinone methyltransferase / 2-methoxy-6-polyprenyl-1,4-benzoquinol methylase: A7A1_2964.
  meso-2,3-Butanediol <=> (S)-Acetoin. meso-2,3-Butanediol + NAD+ <=> (S)-Acetoin + NADH + H+ (R10504, EC 1.1.1.-). Catalysed by (R,R)-butanediol dehydrogenase / meso-butanediol dehydrogenase / diacetyl reductase: A7A1_0014.
  Links Sinigrin and Sinigrin-6-phosphate. Sinigrin + Protein N(pi)-phospho-L-histidine <=> Sinigrin-6-phosphate + Protein histidine (R13791, EC 2.7.1.-). Catalysed by beta-glucoside PTS system EIICBA component: A7A1_2005.
  UDP-glucose <=> D-Glucose 1-phosphate. UTP + D-Glucose 1-phosphate <=> Diphosphate + UDP-glucose (R00289, EC 2.7.7.9). Catalysed by UTP--glucose-1-phosphate uridylyltransferase: A7A1_0706, A7A1_1154, A7A1_2149.
  D-Fructose <=> D-Fructose 6-phosphate. ATP + D-Fructose <=> ADP + D-Fructose 6-phosphate (R00760, EC 2.7.1.4). Catalysed by fructokinase: A7A1_0007, A7A1_1390.
  Sucrose <=> D-Fructose. Sucrose + H2O <=> D-Fructose + D-Glucose (R00801, EC 3.2.1.20, 3.2.1.26). Catalysed by alpha-glucosidase: A7A1_2241; beta-fructofuranosidase: Sucrose-6-phosphate hydrolase (Sucrase (A7A1_0223).
  (S)-3-Methyl-2-oxopentanoic acid + Enzyme N6-(lipoyl)lysine <=> [Dihydrolipoyllysine-residue (2-methylpropanoyl)transferase] S-(2-methylbutanoyl)dihydrolipoyllysine + CO2 (R04225, EC 1.2.4.4). Catalysed by 2-oxoisovalerate dehydrogenase E1 component subunit alpha: A7A1_3638; 2-oxoisovalerate dehydrogenase E1 component subunit beta: A7A1_3639.
  Prephytoene diphosphate <=> all-trans-Phytoene + Diphosphate (R07270, EC 2.5.1.32). Catalysed by 15-cis-phytoene synthase: A7A1_0897.
  Enzyme N6-(dihydrolipoyl)lysine + NAD+ <=> Enzyme N6-(lipoyl)lysine + NADH + H+ (R07618, EC 1.8.1.4). Catalysed by dihydrolipoyl dehydrogenase: A7A1_0566, A7A1_0608, A7A1_3637.
  Sinigrin-6-phosphate + H2O <=> Allyl isothiocyanate + Sulfate + D-Glucose 6-phosphate (R13792, EC 3.2.1.86). Catalysed by 6-phospho-beta-glucosidase: A7A1_1388, A7A1_1856, A7A1_2006, A7A1_2763.

Other genes on the map:
  A7A1_0650: Nitric oxide synthase oxygenase [K00491; EC 1.14.14.47]
  A7A1_3496: Fatty acid/phospholipid synthesis protein PlsX [K03621; EC 2.3.1.274]
  A7A1_1139: Beta-N-acetylglucosaminidase [K23989; EC 3.2.1.96]

Modules complete in this genome:
  Valine/isoleucine biosynthesis, pyruvate => valine / 2-oxobutanoate => isoleucine (M00019)
  Cysteine biosynthesis, serine => cysteine (M00021)
  Shikimate pathway, phosphoenolpyruvate + erythrose-4P => chorismate (M00022)
  Riboflavin biosynthesis, plants and bacteria, GTP => riboflavin/FMN/FAD (M00125)
  C10-C20 isoprenoid biosynthesis, bacteria (M00364)
  Histidine biosynthesis, PRPP => histidine (M00026)
  Menaquinone biosynthesis, chorismate (+ polyprenyl-PP) => menaquinol (M00116)
  Pantothenate biosynthesis, valine/L-aspartate => pantothenate (M00119)
  Threonine biosynthesis, aspartate => homoserine => threonine (M00018)
  C5 isoprenoid biosynthesis, non-mevalonate pathway (M00096)
  Leucine biosynthesis, 2-oxoisovalerate => 2-oxoisocaproate (M00432)
  Siroheme biosynthesis, glutamyl-tRNA => siroheme (M00846)
  dTDP-L-Rha biosynthesis, Glc-1P => dTDP-L-Rha (M00793)
  Kanosamine biosynthesis, glucose-6P => kanosamine (M00877)
  Bacilysin biosynthesis, prephenate => bacilysin (M00787)

Related pathways:
  Glycolysis / Gluconeogenesis; Citrate cycle (TCA cycle); Pentose phosphate pathway; Ascorbate and aldarate metabolism; Mycolic acid biosynthesis; Ubiquinone and other terpenoid-quinone biosynthesis; Arginine biosynthesis; Purine metabolism; Alanine, aspartate and glutamate metabolism; Glycine, serine and threonine metabolism; Monobactam biosynthesis; Cysteine and methionine metabolism; Valine, leucine and isoleucine degradation; Valine, leucine and isoleucine biosynthesis; Lysine biosynthesis; Penicillin and cephalosporin biosynthesis; Carbapenem biosynthesis; Histidine metabolism; Tryptophan metabolism; Phenylalanine, tyrosine and tryptophan biosynthesis; Novobiocin biosynthesis; Cyanoamino acid metabolism; Starch and sucrose metabolism; Streptomycin biosynthesis; Polyketide sugar unit biosynthesis; Acarbose and validamycin biosynthesis; Glycerophospholipid metabolism; alpha-Linolenic acid metabolism; Glyoxylate and dicarboxylate metabolism; Butanoate metabolism; Riboflavin metabolism; Pantothenate and CoA biosynthesis; Porphyrin metabolism; Terpenoid backbone biosynthesis; Carotenoid biosynthesis; Biosynthesis of various antibiotics; Biosynthesis of various plant secondary metabolites; Biosynthesis of siderophore group nonribosomal peptides
